Glycerophospholipid metabolism in [Ruminococcus] lactaris ATCC 29176 (part 1 of 2)
Subsystem of Ruminococcus lactaris ATCC 29176 (cgj-tang/MAMBO_MCMC_run), a genome-scale metabolic model of [Ruminococcus] lactaris ATCC 29176. It holds 165 reactions and 17 genes.
The model file names no subsystems; reactions are grouped by the subsystem or pathway that their identifiers have in BiGG, VMH, KEGG or MetaCyc, so a group may be only a fragment of its pathway.

1. anteisoheptadecanoyl-UDP-glucosyltransferase (monoglucosyl) (AIHDUDPMG)
   1,2-Dianteisoheptadecanoyl-sn-glycerol + UDPglucose <-> H+ + Monoglucosyl-1,2 dianteisoheptadecanoylglycerol + UDP  (cytosol)
   Genes: 0000000.0.peg.2288 [g69]

2. anteisoheptadecanoyl-UDP-glucosyltransferase (diglucosyl) (AIHDUPDG)
   Monoglucosyl-1,2 dianteisoheptadecanoylglycerol + UDPglucose <-> Diglucosyl-1,2 dianteisoheptadecanoylglycerol + H+ + UDP  (cytosol)
   Genes: 0000000.0.peg.2288 [g69]

3. 14-methyl-hexa-decanoyl-ACP[acyl-carrier-protein] transferase (AIHPDCOATA), EC 2.3.1.180
   14-methyl-hexa-decanoyl-ACP + CoA <-> acyl carrier protein + fa12coa,Anteiso-C17:0 CoA Anteisoheptadecanoyl-CoA  (cytosol)
   Genes: 0000000.0.peg.2425 [g3]

4. 2-methylbutanoyl-CoA[acyl-carrier-protein] transferase (2MBCOATA), EC 2.3.1.180
   2-methylbutanoyl-CoA(4-) + acyl carrier protein <-> 2-methylbutanoyl-ACP,2-methylbutyryl-ACP + CoA  (cytosol)
   Genes: 0000000.0.peg.2425 [g3]

5. 12-methyl-tetra-decanoyl-ACP[acyl-carrier-protein] transferase (AIPDCOATA), EC 2.3.1.180
   12-methyl-tetra-decanoyl-ACP + CoA <-> acyl carrier protein + fa4coa,Anteiso-C15:0 CoA Anteisopentadecanoyl-CoA  (cytosol)
   Genes: 0000000.0.peg.2425 [g3]

6. 2-methylpropionyl-CoA[acyl-carrier-protein] transferase (IBCOATA), EC 2.3.1.180
   acyl carrier protein + isobutyryl-CoA(4-) <-> 2-methylpropionyl-ACP,isobutyryl-ACP + CoA  (cytosol)
   Genes: 0000000.0.peg.2425 [g3]

7. 14-methyl-pentadecanoyl-ACP[acyl-carrier-protein] transferase (IHDCOATA), EC 2.3.1.180
   14-methyl-pentadecanoyl-ACP + CoA <-> acyl carrier protein + fa6coa,Iso-C16:0 CoA Isohexadecanoyl-CoA  (cytosol)
   Genes: 0000000.0.peg.2425 [g3]

8. 15-methyl-hexa-decanoyl-ACP[acyl-carrier-protein] transferase (IHPDCOATA), EC 2.3.1.180
   15-methyl-hexa-decanoyl-ACP + CoA <-> acyl carrier protein + fa11coa, Iso-C17:0 CoA Isoheptadecanoyl-CoA  (cytosol)
   Genes: 0000000.0.peg.2425 [g3]

9. 13-methyl-tetra-decanoyl-ACP[acyl-carrier-protein] transferase (IPDCOATA), EC 2.3.1.180
   13-methyl-tetra-decanoyl-ACP + CoA <-> acyl carrier protein + fa3coa,Iso-C15:0 CoA Isopentadecanoyl-CoA  (cytosol)
   Genes: 0000000.0.peg.2425 [g3]

10. 12-methyl-tridecanoyl-ACP[acyl-carrier-protein] transferase (ITDCOATA), EC 2.3.1.180
   12-methyl-tridecanoyl-ACP + CoA <-> acyl carrier protein + fa1coa,Iso-C14:0 CoA Isotetradecanoyl-CoA  (cytosol)
   Genes: 0000000.0.peg.2425 [g3]

11. 3-methylbutanoyl-CoA[acyl-carrier-protein] transferase (IVCOATA), EC 2.3.1.180
   acyl carrier protein + Isovaleryl-CoA <-> 3-methylbutanoyl-ACP,isovaleryl-ACP + CoA  (cytosol)
   Genes: 0000000.0.peg.2425 [g3]

12. hexadecanoyl-ACP[acyl-carrier-protein] transferase (PMTCOATA), EC 2.3.1.180
   CoA + Palmitoyl-ACP (n-C16:0ACP) <-> acyl carrier protein + Palmitoyl-CoA (n-C16:0CoA)  (cytosol)
   Genes: 0000000.0.peg.2425 [g3]

13. stearyl-ACP[acyl-carrier-protein] transferase (STCOATA), EC 2.3.1.180
   CoA + Octadecanoyl-ACP (n-C18:0ACP) <-> acyl carrier protein + Stearoyl-CoA (n-C18:0CoA)  (cytosol)
   Genes: 0000000.0.peg.2425 [g3]

14. tetradecanoyl-ACP[acyl-carrier-protein] transferase (TDCOATA), EC 2.3.1.180
   CoA + Myristoyl-ACP (n-C14:0ACP) <-> acyl carrier protein + Tetradecanoyl-CoA (n-C14:0CoA)  (cytosol)
   Genes: 0000000.0.peg.2425 [g3]

15. myristoyl-1-acylglycerol-3-phosphate O-acyltransferase (ACOAAGPAT140), EC 2.3.1.51
   1-tetradecanoyl-sn-glycerol 3-phosphate + Tetradecanoyl-CoA (n-C14:0CoA) -> CoA + 1,2-ditetradecanoyl-sn-glycerol 3-phosphate  (cytosol)
   Genes: 0000000.0.peg.7 [g38] or 0000000.0.peg.844 [g39]

16. CDP-diacylglycerol synthetase (n-C14:0) (DASYN140), EC 2.7.7.41
   CTP + H+ + 1,2-ditetradecanoyl-sn-glycerol 3-phosphate -> CDP-1,2-ditetradecanoylglycerol + Diphosphate  (cytosol)
   Genes: 0000000.0.peg.1970 [g160]

17. Phosphatidylglycerol synthase (n-C14:0) (PGSA140), EC 2.7.8.5
   CDP-1,2-ditetradecanoylglycerol + Glycerol 3-phosphate -> CMP + H+ + Phosphatidylglycerophosphate (ditetradecanoyl, n-C14:0)  (cytosol)
   Genes: 0000000.0.peg.1884 [g395]

18. Phosphatidylserine syntase (n-C14:0) (PSSA140), EC 2.7.8.8
   CDP-1,2-ditetradecanoylglycerol + L-serine -> CMP + H+ + phosphatidylserine (ditetradecanoyl, n-C14:0)  (cytosol)
   Genes: 0000000.0.peg.2041 [g431]

19. Phosphatidylserine decarboxylase (n-C14:0) (PSD140), EC 4.1.1.65
   H+ + phosphatidylserine (ditetradecanoyl, n-C14:0) -> CO2 + phosphatidylethanolamine (ditetradecanoyl, n-C14:0)  (cytosol)
   Genes: 0000000.0.peg.2042 [g429]

20. stearoyl-1-acylglycerol-3-phosphate O-acyltransferase (ACOAAGPAT180), EC 2.3.1.51
   1-octadecanoyl-sn-glycerol 3-phosphate + Stearoyl-CoA (n-C18:0CoA) -> CoA + 1,2-dioctadecanoyl-sn-glycerol 3-phosphate  (cytosol)
   Genes: 0000000.0.peg.7 [g38] or 0000000.0.peg.844 [g39]

21. CDP-diacylglycerol synthetase (n-C18:0) (DASYN180), EC 2.7.7.41
   CTP + H+ + 1,2-dioctadecanoyl-sn-glycerol 3-phosphate -> CDP-1,2-dioctadecanoylglycerol + Diphosphate  (cytosol)
   Genes: 0000000.0.peg.1970 [g160]

22. Phosphatidylglycerol synthase (n-C18:0) (PGSA180), EC 2.7.8.5
   CDP-1,2-dioctadecanoylglycerol + Glycerol 3-phosphate -> CMP + H+ + Phosphatidylglycerophosphate (dioctadecanoyl, n-C18:0)  (cytosol)
   Genes: 0000000.0.peg.1884 [g395]

23. Phosphatidylserine syntase (n-C18:0) (PSSA180), EC 2.7.8.8
   CDP-1,2-dioctadecanoylglycerol + L-serine -> CMP + H+ + phosphatidylserine (dioctadecanoyl, n-C18:0)  (cytosol)
   Genes: 0000000.0.peg.2041 [g431]

24. Phosphatidylserine decarboxylase (n-C18:0) (PSD180), EC 4.1.1.65
   H+ + phosphatidylserine (dioctadecanoyl, n-C18:0) -> CO2 + phosphatidylethanolamine (dioctadecanoyl, n-C18:0)  (cytosol)
   Genes: 0000000.0.peg.2042 [g429]

25. palmitoyl-1-acylglycerol-3-phosphate O-acyltransferase (ACOAAGPAT160), EC 2.3.1.51
   1-hexadecanoyl-sn-glycerol 3-phosphate + Palmitoyl-CoA (n-C16:0CoA) -> CoA + 1,2-dihexadecanoyl-sn-glycerol 3-phosphate  (cytosol)
   Genes: 0000000.0.peg.7 [g38] or 0000000.0.peg.844 [g39]

26. CDP-diacylglycerol synthetase (n-C16:0) (DASYN160), EC 2.7.7.41
   CTP + H+ + 1,2-dihexadecanoyl-sn-glycerol 3-phosphate -> CDP-1,2-dihexadecanoylglycerol + Diphosphate  (cytosol)
   Genes: 0000000.0.peg.1970 [g160]

27. Phosphatidylglycerol synthase (n-C16:0) (PGSA160), EC 2.7.8.5
   CDP-1,2-dihexadecanoylglycerol + Glycerol 3-phosphate -> CMP + H+ + Phosphatidylglycerophosphate (dihexadecanoyl, n-C16:0)  (cytosol)
   Genes: 0000000.0.peg.1884 [g395]

28. Phosphatidylserine syntase (n-C16:0) (PSSA160), EC 2.7.8.8
   CDP-1,2-dihexadecanoylglycerol + L-serine -> CMP + H+ + phosphatidylserine (dihexadecanoyl, n-C16:0)  (cytosol)
   Genes: 0000000.0.peg.2041 [g431]

29. Phosphatidylserine decarboxylase (n-C16:0) (PSD160), EC 4.1.1.65
   H+ + phosphatidylserine (dihexadecanoyl, n-C16:0) -> CO2 + phosphatidylethanolamine (dihexadecanoyl, n-C16:0)  (cytosol)
   Genes: 0000000.0.peg.2042 [g429]

30. isotetradecanoyl-1-acylglycerol-3-phosphate O-acyltransferase (ACOAAGPATI14), EC 2.3.1.51
   1-isotetradecanoyl-sn-glycerol 3-phosphate (12-methyl-tridecanoyl, iso-C14) + fa1coa,Iso-C14:0 CoA Isotetradecanoyl-CoA -> CoA + H+ + 1,2-diisotetradecanoyl-sn-glycerol 3-phosphate (12-methyl-tridecanoyl, iso-C14)  (cytosol)
   Genes: 0000000.0.peg.7 [g38] or 0000000.0.peg.844 [g39]

31. isotetradecanoyl-phosphatidate cytidylyltransferase (DASYNI14), EC 2.7.7.41
   CTP + H+ + 1,2-diisotetradecanoyl-sn-glycerol 3-phosphate (12-methyl-tridecanoyl, iso-C14) -> CDP-1,2-diisotetradecanoylglycerol (12-methyl-tridecanoyl, iso-C14) + Diphosphate  (cytosol)
   Genes: 0000000.0.peg.1970 [g160]

32. isotetradecanoyl-CDPdiacylglycerolsn-glycerol-3-phosphate 3-phosphatidyltransferase (PGSAI14), EC 2.7.8.5
   CDP-1,2-diisotetradecanoylglycerol (12-methyl-tridecanoyl, iso-C14) + Glycerol 3-phosphate -> CMP + H+ + Phosphatidylglycerophosphate (12-methyltridecanoyl, iso-C14)  (cytosol)
   Genes: 0000000.0.peg.1884 [g395]

33. isotetradecanoyl-CDPdiacylglycerol-serine O-phosphatidyltransferase (PSSAI14), EC 2.7.8.8
   CDP-1,2-diisotetradecanoylglycerol (12-methyl-tridecanoyl, iso-C14) + L-serine -> CMP + H+ + Phosphatidylserine (12-methyl-tridecanoyl, iso-C14)  (cytosol)
   Genes: 0000000.0.peg.2041 [g431]

34. isotetradecanoyl-phosphatidylserine decarboxylase (PSDI14), EC 4.1.1.65
   H+ + Phosphatidylserine (12-methyl-tridecanoyl, iso-C14) -> CO2 + Phosphatidylethanolamine (12-methyl-tridecanoyl, iso-C14)  (cytosol)
   Genes: 0000000.0.peg.2042 [g429]

35. isotetradecanoyl-glycerol-3-phosphate O-acyltransferase (G3PATI14), EC 2.3.1.15
   Glycerol 3-phosphate + H+ + fa1coa,Iso-C14:0 CoA Isotetradecanoyl-CoA -> 1-isotetradecanoyl-sn-glycerol 3-phosphate (12-methyl-tridecanoyl, iso-C14) + CoA  (cytosol)
   Genes: (0000000.0.peg.1865 [g225] and 0000000.0.peg.1932 [g226]) or (0000000.0.peg.1932 [g226] and 0000000.0.peg.2287 [g227])

36. isopentadecanoyl-1-acylglycerol-3-phosphate O-acyltransferase (ACOAAGPATI15), EC 2.3.1.51
   1-isopentadecanoyl-sn-glycerol 3-phosphate (13-methyl-tetradecanoyl, iso-C15) + fa3coa,Iso-C15:0 CoA Isopentadecanoyl-CoA -> CoA + H+ + 1,2-diisopentadecanoyl-sn-glycerol 3-phosphate (13-methyl-tetradecanoyl, iso-C15)  (cytosol)
   Genes: 0000000.0.peg.7 [g38] or 0000000.0.peg.844 [g39]

37. isopentadecanoyl-phosphatidate cytidylyltransferase (DASYNI15), EC 2.7.7.41
   CTP + H+ + 1,2-diisopentadecanoyl-sn-glycerol 3-phosphate (13-methyl-tetradecanoyl, iso-C15) -> CDP-1,2-diisopentadecanoylglycerol (13-methyl-tetradecanoyl, iso-C15) + Diphosphate  (cytosol)
   Genes: 0000000.0.peg.1970 [g160]

38. isopentadecanoyl-CDPdiacylglycerolsn-glycerol-3-phosphate 3-phosphatidyltransferase (PGSAI15), EC 2.7.8.5
   CDP-1,2-diisopentadecanoylglycerol (13-methyl-tetradecanoyl, iso-C15) + Glycerol 3-phosphate -> CMP + H+ + Phosphatidylglycerophosphate (13-methyltetradecanoyl, iso-C15)  (cytosol)
   Genes: 0000000.0.peg.1884 [g395]

39. isopentadecanoyl-CDPdiacylglycerol-serine O-phosphatidyltransferase (PSSAI15), EC 2.7.8.8
   CDP-1,2-diisopentadecanoylglycerol (13-methyl-tetradecanoyl, iso-C15) + L-serine -> CMP + H+ + Phosphatidylserine (13-methyl-tetradecanoyl, iso-C15)  (cytosol)
   Genes: 0000000.0.peg.2041 [g431]

40. isopentadecanoyl-phosphatidylserine decarboxylase (PSDI15), EC 4.1.1.65
   H+ + Phosphatidylserine (13-methyl-tetradecanoyl, iso-C15) -> CO2 + Phosphatidylethanolamine (13-methyl-tetradecanoyl, iso-C15)  (cytosol)
   Genes: 0000000.0.peg.2042 [g429]

41. isopentadecanoyl-glycerol-3-phosphate O-acyltransferase (G3PATI15), EC 2.3.1.15
   Glycerol 3-phosphate + H+ + fa3coa,Iso-C15:0 CoA Isopentadecanoyl-CoA -> 1-isopentadecanoyl-sn-glycerol 3-phosphate (13-methyl-tetradecanoyl, iso-C15) + CoA  (cytosol)
   Genes: (0000000.0.peg.1865 [g225] and 0000000.0.peg.1932 [g226]) or (0000000.0.peg.1932 [g226] and 0000000.0.peg.2287 [g227])

42. isoheptadecanoyl-1-acylglycerol-3-phosphate O-acyltransferase (ACOAAGPATI17), EC 2.3.1.51
   1-isoheptadecanoyl-sn-glycerol 3-phosphate (15-methyl-hexadecanoyl, iso-C17) + fa11coa, Iso-C17:0 CoA Isoheptadecanoyl-CoA -> CoA + 1,2-diisoheptadecanoyl-sn-glycerol 3-phosphate (15-methyl-hexadecanoyl, iso-C17)  (cytosol)
   Genes: 0000000.0.peg.7 [g38] or 0000000.0.peg.844 [g39]

43. isoheptadecanoyl-phosphatidate cytidylyltransferase (DASYNI17), EC 2.7.7.41
   CTP + H+ + 1,2-diisoheptadecanoyl-sn-glycerol 3-phosphate (15-methyl-hexadecanoyl, iso-C17) -> CDP-1,2-diisoheptadecanoylglycerol (15-methyl-hexadecanoyl, iso-C17) + Diphosphate  (cytosol)
   Genes: 0000000.0.peg.1970 [g160]

44. isoheptadecanoyl-CDPdiacylglycerolsn-glycerol-3-phosphate 3-phosphatidyltransferase (PGSAI17), EC 2.7.8.5
   CDP-1,2-diisoheptadecanoylglycerol (15-methyl-hexadecanoyl, iso-C17) + Glycerol 3-phosphate -> CMP + H+ + Phosphatidylglycerophosphate (15-methyl-hexadecanoyl, iso-C17)  (cytosol)
   Genes: 0000000.0.peg.1884 [g395]

45. isoheptadecanoyl-CDPdiacylglycerol-serine O-phosphatidyltransferase (PSSAI17), EC 2.7.8.8
   CDP-1,2-diisoheptadecanoylglycerol (15-methyl-hexadecanoyl, iso-C17) + L-serine -> CMP + H+ + Phosphatidylserine (15-methyl-hexadecanoyl, iso-C17)  (cytosol)
   Genes: 0000000.0.peg.2041 [g431]

46. isoheptadecanoyl-phosphatidylserine decarboxylase (PSDI17), EC 4.1.1.65
   H+ + Phosphatidylserine (15-methyl-hexadecanoyl, iso-C17) -> CO2 + Phosphatidylethanolamine (15-methyl-hexadecanoyl, iso-C17)  (cytosol)
   Genes: 0000000.0.peg.2042 [g429]

47. isoheptadecanoyl-glycerol-3-phosphate O-acyltransferase (G3PATI17), EC 2.3.1.15
   Glycerol 3-phosphate + fa11coa, Iso-C17:0 CoA Isoheptadecanoyl-CoA -> 1-isoheptadecanoyl-sn-glycerol 3-phosphate (15-methyl-hexadecanoyl, iso-C17) + CoA  (cytosol)
   Genes: (0000000.0.peg.1865 [g225] and 0000000.0.peg.1932 [g226]) or (0000000.0.peg.1932 [g226] and 0000000.0.peg.2287 [g227])

48. isohexadecanoyl-1-acylglycerol-3-phosphate O-acyltransferase (ACOAAGPATI16), EC 2.3.1.51
   1-isohexadecanoyl-sn-glycerol 3-phosphate (14-methyl-pentadecanoyl, iso-C16) + fa6coa,Iso-C16:0 CoA Isohexadecanoyl-CoA -> CoA + H+ + 1,2-diisohexadecanoyl-sn-glycerol 3-phosphate (14-methyl-pentadecanoyl, iso-C16)  (cytosol)
   Genes: 0000000.0.peg.7 [g38] or 0000000.0.peg.844 [g39]

49. isohexadecanoyl-phosphatidate cytidylyltransferase (DASYNI16), EC 2.7.7.41
   CTP + H+ + 1,2-diisohexadecanoyl-sn-glycerol 3-phosphate (14-methyl-pentadecanoyl, iso-C16) -> CDP-1,2-diisohexadecanoylglycerol (14-methyl-pentadecanoyl, iso-C16) + Diphosphate  (cytosol)
   Genes: 0000000.0.peg.1970 [g160]

50. isohexadecanoyl-CDPdiacylglycerolsn-glycerol-3-phosphate 3-phosphatidyltransferase (PGSAI16), EC 2.7.8.5
   CDP-1,2-diisohexadecanoylglycerol (14-methyl-pentadecanoyl, iso-C16) + Glycerol 3-phosphate -> CMP + H+ + Phosphatidylglycerophosphate (14-methylpentadecanoyl, iso-C16)  (cytosol)
   Genes: 0000000.0.peg.1884 [g395]

51. isohexadecanoyl-CDPdiacylglycerol-serine O-phosphatidyltransferase (PSSAI16), EC 2.7.8.8
   CDP-1,2-diisohexadecanoylglycerol (14-methyl-pentadecanoyl, iso-C16) + L-serine -> CMP + H+ + Phosphatidylserine (14-methyl-pentadecanoyl, iso-C16)  (cytosol)
   Genes: 0000000.0.peg.2041 [g431]

52. isohexadecanoyl-phosphatidylserine decarboxylase (PSDI16), EC 4.1.1.65
   H+ + Phosphatidylserine (14-methyl-pentadecanoyl, iso-C16) -> CO2 + Phosphatidylethanolamine (14-methyl-pentadecanoyl, iso-C16)  (cytosol)
   Genes: 0000000.0.peg.2042 [g429]

53. isohexadecanoyl-glycerol-3-phosphate O-acyltransferase (G3PATI16), EC 2.3.1.15
   Glycerol 3-phosphate + H+ + fa6coa,Iso-C16:0 CoA Isohexadecanoyl-CoA -> 1-isohexadecanoyl-sn-glycerol 3-phosphate (14-methyl-pentadecanoyl, iso-C16) + CoA  (cytosol)
   Genes: (0000000.0.peg.1865 [g225] and 0000000.0.peg.1932 [g226]) or (0000000.0.peg.1932 [g226] and 0000000.0.peg.2287 [g227])

54. anteisopentadecanoyl-1-acylglycerol-3-phosphate O-acyltransferase (ACOAAGPATAI15), EC 2.3.1.51
   1-anteisopentadecanoyl-sn-glycerol 3-phosphate (12-methyl-tetradecanoyl, anteiso-C15) + fa4coa,Anteiso-C15:0 CoA Anteisopentadecanoyl-CoA -> CoA + H+ + 1,2-dianteisopentadecanoyl-sn-glycerol 3-phosphate (12-methyl-tetradecanoyl, anteiso-C15)  (cytosol)
   Genes: 0000000.0.peg.7 [g38] or 0000000.0.peg.844 [g39]

55. anteisopentadecanoyl-phosphatidate cytidylyltransferase (DASYNAI15), EC 2.7.7.41
   CTP + H+ + 1,2-dianteisopentadecanoyl-sn-glycerol 3-phosphate (12-methyl-tetradecanoyl, anteiso-C15) -> CDP-1,2-dianteisopentadecanoylglycerol (12-methyl-tetradecanoyl, anteiso-C15) + Diphosphate  (cytosol)
   Genes: 0000000.0.peg.1970 [g160]

56. anteisopentadecanoyl-CDPdiacylglycerolsn-glycerol-3-phosphate 3-phosphatidyltransferase (PGSAAI15), EC 2.7.8.5
   CDP-1,2-dianteisopentadecanoylglycerol (12-methyl-tetradecanoyl, anteiso-C15) + Glycerol 3-phosphate -> CMP + H+ + Phosphatidylglycerophosphate (12-methyl-tetradecanoyl, anteiso-C15)  (cytosol)
   Genes: 0000000.0.peg.1884 [g395]

57. anteisopentadecanoyl-CDPdiacylglycerol-serine O-phosphatidyltransferase (PSSAAI15), EC 2.7.8.8
   CDP-1,2-dianteisopentadecanoylglycerol (12-methyl-tetradecanoyl, anteiso-C15) + L-serine -> CMP + H+ + Phosphatidylserine (12-methyl-tetradecanoyl, anteiso-C15)  (cytosol)
   Genes: 0000000.0.peg.2041 [g431]

58. anteisopentadecanoyl-phosphatidylserine decarboxylase (PSDAI15), EC 4.1.1.65
   H+ + Phosphatidylserine (12-methyl-tetradecanoyl, anteiso-C15) -> CO2 + Phosphatidylethanolamine (12-methyl-tetradecanoyl, anteiso-C15)  (cytosol)
   Genes: 0000000.0.peg.2042 [g429]

59. anteisopentadecanoyl-glycerol-3-phosphate O-acyltransferase (G3PATAI15), EC 2.3.1.15
   fa4coa,Anteiso-C15:0 CoA Anteisopentadecanoyl-CoA + Glycerol 3-phosphate + H+ -> 1-anteisopentadecanoyl-sn-glycerol 3-phosphate (12-methyl-tetradecanoyl, anteiso-C15) + CoA  (cytosol)
   Genes: (0000000.0.peg.1865 [g225] and 0000000.0.peg.1932 [g226]) or (0000000.0.peg.1932 [g226] and 0000000.0.peg.2287 [g227])

60. anteisoheptadecanoyl-1-acylglycerol-3-phosphate O-acyltransferase (ACOAAGPATAI17), EC 2.3.1.51
   1-anteisoheptadecanoyl-sn-glycerol 3-phosphate (14-methyl-hexadecanoyl, anteiso-C17) + fa12coa,Anteiso-C17:0 CoA Anteisoheptadecanoyl-CoA -> CoA + 1,2-dianteisoheptadecanoyl-sn-glycerol 3-phosphate (14-methyl-hexadecanoyl, anteiso-C17)  (cytosol)
   Genes: 0000000.0.peg.7 [g38] or 0000000.0.peg.844 [g39]

61. anteisoheptadecanoyl-phosphatidate cytidylyltransferase (DASYNAI17), EC 2.7.7.41
   CTP + H+ + 1,2-dianteisoheptadecanoyl-sn-glycerol 3-phosphate (14-methyl-hexadecanoyl, anteiso-C17) -> CDP-1,2-dianteisoheptadecanoylglycerol (14-methyl-hexadecanoyl, anteiso-C17) + Diphosphate  (cytosol)
   Genes: 0000000.0.peg.1970 [g160]

62. anteisoheptadecanoyl-CDPdiacylglycerolsn-glycerol-3-phosphate 3-phosphatidyltransferase (PGSAAI17), EC 2.7.8.5
   CDP-1,2-dianteisoheptadecanoylglycerol (14-methyl-hexadecanoyl, anteiso-C17) + Glycerol 3-phosphate -> CMP + H+ + Phosphatidylglycerophosphate (14-methyl-hexadecanoyl, anteiso-C17)  (cytosol)
   Genes: 0000000.0.peg.1884 [g395]

63. anteisoheptadecanoyl-CDPdiacylglycerol-serine O-phosphatidyltransferase (PSSAAI17), EC 2.7.8.8
   CDP-1,2-dianteisoheptadecanoylglycerol (14-methyl-hexadecanoyl, anteiso-C17) + L-serine -> CMP + H+ + Phosphatidylserine (14-methyl-hexadecanoyl, anteiso-C17)  (cytosol)
   Genes: 0000000.0.peg.2041 [g431]

64. anteisoheptadecanoyl-phosphatidylserine decarboxylase (PSDAI17), EC 4.1.1.65
   H+ + Phosphatidylserine (14-methyl-hexadecanoyl, anteiso-C17) -> CO2 + Phosphatidylethanolamine (14-methyl-hexadecanoyl, anteiso-C17)  (cytosol)
   Genes: 0000000.0.peg.2042 [g429]

65. anteisoheptadecanoyl-glycerol-3-phosphate O-acyltransferase (G3PATAI17), EC 2.3.1.15
   fa12coa,Anteiso-C17:0 CoA Anteisoheptadecanoyl-CoA + Glycerol 3-phosphate -> 1-anteisoheptadecanoyl-sn-glycerol 3-phosphate (14-methyl-hexadecanoyl, anteiso-C17) + CoA  (cytosol)
   Genes: (0000000.0.peg.1865 [g225] and 0000000.0.peg.1932 [g226]) or (0000000.0.peg.1932 [g226] and 0000000.0.peg.2287 [g227])

66. anteisopentadecanoyl-UDP-glucosyltransferase (monoglucosyl) (AIPDUDPMG)
   1,2-Dianteisopentadecanoyl-sn-glycerol + UDPglucose <-> H+ + Monoglucosyl-1,2 dianteisopentadecanoylglycerol + UDP  (cytosol)
   Genes: 0000000.0.peg.2288 [g69]

67. anteisopentadecanoyl-UDP-glucosyltransferase (diglucosyl) (AIPDUDPG)
   Monoglucosyl-1,2 dianteisopentadecanoylglycerol + UDPglucose <-> Diglucosyl-1,2 dianteisopentadecanoylglycerol + H+ + UDP  (cytosol)
   Genes: 0000000.0.peg.2288 [g69]

68. myristoyl-cardiolipin synthase (CLPNS140), EC 2.7.8.-
   2 Phosphatidylglycerol (ditetradecanoyl, n-C14:0) <-> cardiolipin (tetratetradecanoyl, n-C14:0) + Glycerol  (cytosol)
   Genes: 0000000.0.peg.385 [g129] or 0000000.0.peg.56 [g130]

69. palmitoyl-cardiolipin synthase (CLPNS160), EC 2.7.8.-
   2 Phosphatidylglycerol (dihexadecanoyl, n-C16:0) <-> cardiolipin (tetrahexadecanoyl, n-C16:0) + Glycerol  (cytosol)
   Genes: 0000000.0.peg.385 [g129] or 0000000.0.peg.56 [g130]

70. stearoyl-cardiolipin synthase (CLPNS180), EC 2.7.8.-
   2 Phosphatidylglycerol (dioctadecanoyl, n-C18:0) <-> cardiolipin (tetraoctadecanoyl, n-C18:0) + Glycerol  (cytosol)
   Genes: 0000000.0.peg.385 [g129] or 0000000.0.peg.56 [g130]

71. anteisopentadecanoyl-cardiolipin synthase (CLPNSAI15), EC 2.7.8.-
   2 Phosphatidylglycerol (12-methyl-tetradecanoyl, anteiso-C15) <-> cardiolipin (12-methyl-tetradecanoyl, anteiso-C15) + Glycerol  (cytosol)
   Genes: 0000000.0.peg.385 [g129] or 0000000.0.peg.56 [g130]

72. anteisoheptadecanoyl-cardiolipin synthase (CLPNSAI17), EC 2.7.8.-
   2 Phosphatidylglycerol (14-methyl-hexadecanoyl, anteiso-C17) <-> cardiolipin (14-methyl-hexadecanoyl, anteiso-C17) + Glycerol  (cytosol)
   Genes: 0000000.0.peg.385 [g129] or 0000000.0.peg.56 [g130]

73. isotetradecanoyl-cardiolipin synthase (CLPNSI14), EC 2.7.8.-
   2 Phosphatidylglycerol (12-methyltridecanoyl, iso-C14) <-> cardiolipin (12-methyl-tridecanoyl, iso-C14) + Glycerol  (cytosol)
   Genes: 0000000.0.peg.385 [g129] or 0000000.0.peg.56 [g130]

74. isopentadecanoyl-cardiolipin synthase (CLPNSI15), EC 2.7.8.-
   2 Phosphatidylglycerol (13-methyltetradecanoyl, iso-C15) <-> cardiolipin (13-methyl-tetradecanoyl, iso-C15) + Glycerol  (cytosol)
   Genes: 0000000.0.peg.385 [g129] or 0000000.0.peg.56 [g130]

75. isohexadecanoyl-cardiolipin synthase (CLPNSI16), EC 2.7.8.-
   2 Phosphatidylglycerol (14-methylpentadecanoyl, iso-C16) <-> cardiolipin (14-methyl-pentadecanoyl, iso-C16) + Glycerol  (cytosol)
   Genes: 0000000.0.peg.385 [g129] or 0000000.0.peg.56 [g130]

76. isoheptadecanoyl-cardiolipin synthase (CLPNSI17), EC 2.7.8.-
   2 Phosphatidylglycerol (15-methyl-hexadecanoyl, iso-C17) <-> cardiolipin (15-methyl-hexadecanoyl, iso-C17) + Glycerol  (cytosol)
   Genes: 0000000.0.peg.385 [g129] or 0000000.0.peg.56 [g130]

77. diacylglycerol kinase (n-C12:0) (DAGK120), EC 2.7.1.107
   1,2-Diacyl-sn-glycerol (didodecanoyl, n-C12:0) + ATP -> ADP + H+ + 1,2-didodecanoyl-sn-glycerol 3-phosphate  (cytosol)
   Genes: 0000000.0.peg.2491 [g156]

78. CDP-diacylglycerol synthetase (n-C12:0) (DASYN120), EC 2.7.7.41
   CTP + H+ + 1,2-didodecanoyl-sn-glycerol 3-phosphate -> CDP-1,2-didodecanoylglycerol + Diphosphate  (cytosol)
   Genes: 0000000.0.peg.1970 [g160]

79. Phosphatidylglycerol synthase (n-C12:0) (PGSA120), EC 2.7.8.5
   CDP-1,2-didodecanoylglycerol + Glycerol 3-phosphate -> CMP + H+ + Phosphatidylglycerophosphate (didodecanoyl, n-C12:0)  (cytosol)
   Genes: 0000000.0.peg.1884 [g395]

80. Phosphatidylserine syntase (n-C12:0) (PSSA120), EC 2.7.8.8
   CDP-1,2-didodecanoylglycerol + L-serine -> CMP + H+ + phosphatidylserine (didodecanoyl, n-C12:0)  (cytosol)
   Genes: 0000000.0.peg.2041 [g431]